Pathway: Carbon metabolism - Thermus aquaticus
KEGG pathway taq01200
Organism: Thermus aquaticus (Prokaryotes > Bacteria > Deinococcota > Thermus)
Derived from the reference map by orthology, which does not show that the pathway is active here.
Class: Pathway map

Carbon metabolism is the most basic aspect of life. This map presents an overall view of central carbon metabolism, where the number of carbons is shown for each compound denoted by a circle, excluding a cofactor (CoA, CoM, THF, or THMPT) that is replaced by an asterisk. The map contains carbon utilization pathways of glycolysis (map00010), pentose phosphate pathway (map00030), and citrate cycle (map00020), and six known carbon fixation pathways (map00710 and map00720) as well as some pathways of methane metabolism (map00680). The six carbon fixation pathways are: (1) reductive pentose phosphate cycle (Calvin cycle) in plants and cyanobacteria that perform oxygenic photosynthesis, (2) reductive citrate cycle in photosynthetic green sulfur bacteria and some chemolithoautotrophs, (3) 3-hydroxypropionate bi-cycle in photosynthetic green nonsulfur bacteria, two variants of 4-hydroxybutyrate pathways in Crenarchaeota called (4) hydroxypropionate-hydroxybutyrate cycle and (5) dicarboxylate-hydroxybutyrate cycle, and (6) reductive acetyl-CoA pathway in methanogenic bacteria.

## Glycolysis (Embden-Meyerhof pathway), glucose => pyruvate (module M00001, complete in this genome)
1) alpha-D-Glucose => alpha-D-Glucose 6-phosphate. ATP + alpha-D-Glucose <=> ADP + alpha-D-Glucose 6-phosphate (R01786, EC 2.7.1.2). Catalysed by glucokinase: TO73_2286.
2) alpha-D-Glucose 6-phosphate <=> D-Fructose 6-phosphate (R13199, EC 5.3.1.9). Catalysed by glucose-6-phosphate isomerase: TO73_2240.
3) D-Fructose 6-phosphate => D-Fructose 1,6-bisphosphate. ATP + D-Fructose 6-phosphate <=> ADP + D-Fructose 1,6-bisphosphate (R00756, EC 2.7.1.11). Catalysed by 6-phosphofructokinase 1: TO73_2381.
4) D-Fructose 1,6-bisphosphate <=> Glycerone phosphate + D-Glyceraldehyde 3-phosphate (R01068, EC 4.1.2.13). Catalysed by fructose 1,6-bisphosphate aldolase/phosphatase: TO73_0862; fructose-bisphosphate aldolase, class II: TO73_0224.
5) Glycerone phosphate <=> D-Glyceraldehyde 3-phosphate. D-Glyceraldehyde 3-phosphate <=> Glycerone phosphate (R01015, EC 5.3.1.1). Catalysed by triosephosphate isomerase (TIM): TO73_1098.
6) D-Glyceraldehyde 3-phosphate <=> 3-Phospho-D-glyceroyl phosphate. D-Glyceraldehyde 3-phosphate + Orthophosphate + NAD+ <=> 3-Phospho-D-glyceroyl phosphate + NADH + H+ (R01061, EC 1.2.1.12). Catalysed by glyceraldehyde 3-phosphate dehydrogenase (phosphorylating): TO73_1101.
7) 3-Phospho-D-glyceroyl phosphate <=> 3-Phospho-D-glycerate. ATP + 3-Phospho-D-glycerate <=> ADP + 3-Phospho-D-glyceroyl phosphate (R01512, EC 2.7.2.3). Catalysed by phosphoglycerate kinase: TO73_1100.
8) 3-Phospho-D-glycerate <=> 2-Phospho-D-glycerate. 2-Phospho-D-glycerate <=> 3-Phospho-D-glycerate (R01518, EC 5.4.2.11, 5.4.2.12). Catalysed by 2,3-bisphosphoglycerate-dependent phosphoglycerate mutase: TO73_0054, TO73_0865; 2,3-bisphosphoglycerate-independent phosphoglycerate mutase: TO73_1905.
9) 2-Phospho-D-glycerate <=> Phosphoenolpyruvate. 2-Phospho-D-glycerate <=> Phosphoenolpyruvate + H2O (R00658, EC 4.2.1.11). Catalysed by enolase 1/2/3: TO73_0003.
10) Phosphoenolpyruvate => Pyruvate. ATP + Pyruvate <=> ADP + Phosphoenolpyruvate (R00200, EC 2.7.1.40). Catalysed by pyruvate kinase: TO73_0004.

## Citrate cycle (TCA cycle, Krebs cycle) (module M00009, complete in this genome)
1) Acetyl-CoA + Oxaloacetate <=> Citrate. Citrate + CoA <=> Acetyl-CoA + H2O + Oxaloacetate (R00351, EC 2.3.3.5). Catalysed by 2-methylcitrate synthase: TO73_2002.
2) Citrate => Isocitrate. Citrate <=> cis-Aconitate + H2O (R01325, EC 4.2.1.3). Catalysed by aconitate hydratase A / 2-methylisocitrate dehydratase: TO73_1591. Then: Isocitrate <=> cis-Aconitate + H2O (R01900, EC 4.2.1.3). Catalysed by aconitate hydratase A / 2-methylisocitrate dehydratase: TO73_1591. Alternatively: Citrate <=> Isocitrate (R01324, EC 4.2.1.3). Catalysed by aconitate hydratase A / 2-methylisocitrate dehydratase: TO73_1591.
3) Isocitrate => 2-Oxoglutarate. Isocitrate + NADP+ <=> Oxalosuccinate + NADPH + H+ (R01899, EC 1.1.1.42). Catalysed by isocitrate dehydrogenase: TO73_1505. Then: Oxalosuccinate <=> 2-Oxoglutarate + CO2 (R00268, EC 1.1.1.42). Catalysed by isocitrate dehydrogenase: TO73_1505. Alternatively: Isocitrate + NADP+ <=> 2-Oxoglutarate + CO2 + NADPH + H+ (R00267, EC 1.1.1.42). Catalysed by isocitrate dehydrogenase: TO73_1505.
4) 2-Oxoglutarate + Enzyme N6-(lipoyl)lysine => [Dihydrolipoyllysine-residue succinyltransferase] S-succinyldihydrolipoyllysine. 2-Oxoglutarate + Thiamin diphosphate <=> 3-Carboxy-1-hydroxypropyl-ThPP + CO2 (R00621, EC 1.2.4.2). Catalysed by 2-oxoglutarate dehydrogenase E1 component: TO73_0154. Then: 3-Carboxy-1-hydroxypropyl-ThPP + Enzyme N6-(lipoyl)lysine <=> [Dihydrolipoyllysine-residue succinyltransferase] S-succinyldihydrolipoyllysine + Thiamin diphosphate (R03316, EC 1.2.4.2). Catalysed by 2-oxoglutarate dehydrogenase E1 component: TO73_0154. Alternatively: 2-Oxoglutarate + Enzyme N6-(lipoyl)lysine <=> [Dihydrolipoyllysine-residue succinyltransferase] S-succinyldihydrolipoyllysine + CO2 (R01700, EC 1.2.4.2). Catalysed by 2-oxoglutarate dehydrogenase E1 component: TO73_0154.
5) [Dihydrolipoyllysine-residue succinyltransferase] S-succinyldihydrolipoyllysine => Succinyl-CoA + Enzyme N6-(dihydrolipoyl)lysine. Succinyl-CoA + Enzyme N6-(dihydrolipoyl)lysine <=> CoA + [Dihydrolipoyllysine-residue succinyltransferase] S-succinyldihydrolipoyllysine (R02570, EC 2.3.1.61). Catalysed by 2-oxoglutarate dehydrogenase E2 component (dihydrolipoamide succinyltransferase): TO73_0155.
6) Enzyme N6-(dihydrolipoyl)lysine => Enzyme N6-(lipoyl)lysine. Enzyme N6-(dihydrolipoyl)lysine + NAD+ <=> Enzyme N6-(lipoyl)lysine + NADH + H+ (R07618, EC 1.8.1.4). Catalysed by dihydrolipoyl dehydrogenase: TO73_0136, TO73_0156.
* Alternative to steps 4-5: 2-Oxoglutarate <=> Succinyl-CoA. 2 Reduced ferredoxin + Succinyl-CoA + CO2 + 2 H+ <=> 2 Oxidized ferredoxin + 2-Oxoglutarate + CoA (R01197, EC 1.2.7.11, 1.2.7.3). Catalysed by 2-oxoglutarate/2-oxoacid ferredoxin oxidoreductase subunit alpha: TO73_2162; 2-oxoglutarate/2-oxoacid ferredoxin oxidoreductase subunit beta: TO73_2163.
7) Succinyl-CoA <=> Succinate. ATP + Succinate + CoA <=> ADP + Orthophosphate + Succinyl-CoA (R00405, EC 6.2.1.5). Catalysed by succinyl-CoA synthetase alpha subunit: TO73_1368; succinyl-CoA synthetase beta subunit: TO73_1367.
8) Succinate <=> Fumarate. Quinone + Succinate <=> Hydroquinone + Fumarate (R02164, EC 1.3.5.1). Catalysed by succinate dehydrogenase flavoprotein subunit: TO73_1536; succinate dehydrogenase iron-sulfur subunit: TO73_1535; succinate dehydrogenase cytochrome b subunit: TO73_1538; succinate dehydrogenase membrane anchor subunit: TO73_1537.
9) Fumarate <=> (S)-Malate. (S)-Malate <=> Fumarate + H2O (R01082, EC 4.2.1.2). Catalysed by fumarate hydratase, class II: TO73_1346.
10) (S)-Malate <=> Oxaloacetate. (S)-Malate + NAD+ <=> Oxaloacetate + NADH + H+ (R00342, EC 1.1.1.37). Catalysed by malate dehydrogenase: TO73_1768.

## Pentose phosphate pathway, non-oxidative phase, fructose-6P => ribose-5P (module M00007, complete in this genome)
1) D-Fructose 6-phosphate + D-Glyceraldehyde 3-phosphate <=> D-Erythrose 4-phosphate + D-Xylulose 5-phosphate (R01067, EC 2.2.1.1). Catalysed by transketolase: TO73_1893.
2) D-Erythrose 4-phosphate + D-Fructose 6-phosphate <=> Sedoheptulose 7-phosphate + D-Glyceraldehyde 3-phosphate. Sedoheptulose 7-phosphate + D-Glyceraldehyde 3-phosphate <=> D-Erythrose 4-phosphate + D-Fructose 6-phosphate (R08575, EC 2.2.1.2). Catalysed by transaldolase: TO73_1653.
3) Sedoheptulose 7-phosphate + D-Glyceraldehyde 3-phosphate <=> D-Ribose 5-phosphate + D-Xylulose 5-phosphate (R01641, EC 2.2.1.1). Catalysed by transketolase: TO73_1893.
4) D-Xylulose 5-phosphate <=> D-Ribulose 5-phosphate. D-Ribulose 5-phosphate <=> D-Xylulose 5-phosphate (R01529, EC 5.1.3.1). Catalysed by ribulose-phosphate 3-epimerase: TO73_1891.
5) D-Ribulose 5-phosphate <=> D-Ribose 5-phosphate. D-Ribose 5-phosphate <=> D-Ribulose 5-phosphate (R01056, EC 5.3.1.6). Catalysed by ribose 5-phosphate isomerase A: TO73_1732.

## Glyoxylate cycle (module M00012, complete in this genome)
1) Acetyl-CoA + Oxaloacetate <=> Citrate. Reaction R00351 (TO73_2002), as in step 1 of module M00009.
2) Citrate => cis-Aconitate. Reaction R01325 (TO73_1591), as in step 2 of module M00009.
3) cis-Aconitate => Isocitrate. Reaction R01900 (TO73_1591), as in step 2 of module M00009.
4) Isocitrate => Glyoxylate. Isocitrate <=> Succinate + Glyoxylate (R00479, EC 4.1.3.1). Catalysed by isocitrate/methylisocitrate lyase: TO73_0295.
5) Acetyl-CoA + Glyoxylate <=> (S)-Malate. (S)-Malate + CoA <=> Acetyl-CoA + H2O + Glyoxylate (R00472, EC 2.3.3.9). Catalysed by malate synthase: TO73_0627.
6) (S)-Malate <=> Oxaloacetate. Reaction R00342 (TO73_1768), as in step 10 of module M00009.

## Glycine cleavage system (module M00621, complete in this genome)
1) Glycine + Lipoylprotein <=> [Protein]-S8-aminomethyldihydrolipoyllysine + CO2 (R03425, EC 1.4.4.2). Catalysed by glycine cleavage system P protein (glycine dehydrogenase) subunit 1: TO73_1777; glycine cleavage system P protein (glycine dehydrogenase) subunit 2: TO73_1776.
2) [Protein]-S8-aminomethyldihydrolipoyllysine + Tetrahydrofolate <=> Dihydrolipoylprotein + 5,10-Methylenetetrahydrofolate + Ammonia (R04125, EC 2.1.2.10). Catalysed by glycine cleavage system T protein (aminomethyltransferase): TO73_1779.
3) Dihydrolipoylprotein => Lipoylprotein. Dihydrolipoylprotein + NAD+ <=> Lipoylprotein + NADH + H+ (R03815, EC 1.8.1.4). Catalysed by dihydrolipoyl dehydrogenase: TO73_0136, TO73_0156.
4) From the substrate of step 2: Glycine + Tetrahydrofolate => Ammonia + 5,10-Methylenetetrahydrofolate. Glycine + Tetrahydrofolate + NAD+ <=> 5,10-Methylenetetrahydrofolate + Ammonia + CO2 + NADH + H+ (R01221, EC 1.4.1.27). Catalysed by glycine cleavage system P protein (glycine dehydrogenase) subunit 1: TO73_1777; glycine cleavage system P protein (glycine dehydrogenase) subunit 2: TO73_1776; dihydrolipoyl dehydrogenase: TO73_0136, TO73_0156; glycine cleavage system T protein (aminomethyltransferase): TO73_1779; glycine cleavage system H protein: TO73_1778.

## Reductive pentose phosphate cycle (Calvin cycle) (module M00165, partly present)
1) CO2 + D-Ribulose 1,5-bisphosphate => 3-Phospho-D-glycerate. Reaction R00024. No gene is listed for this step.
2) 3-Phospho-D-glycerate <=> 3-Phospho-D-glyceroyl phosphate. Reaction R01512 (TO73_1100), as in step 7 of module M00001.
3) 3-Phospho-D-glyceroyl phosphate <=> D-Glyceraldehyde 3-phosphate. Reaction R01061 (TO73_1101), as in step 6 of module M00001.
4) D-Glyceraldehyde 3-phosphate <=> Glycerone phosphate. Reaction R01015 (TO73_1098), as in step 5 of module M00001.
5) D-Glyceraldehyde 3-phosphate + Glycerone phosphate <=> D-Fructose 1,6-bisphosphate. Reaction R01068 (TO73_0862, TO73_0224), as in step 4 of module M00001.
6) D-Fructose 1,6-bisphosphate => D-Fructose 6-phosphate. D-Fructose 1,6-bisphosphate + H2O <=> D-Fructose 6-phosphate + Orthophosphate (R00762, EC 3.1.3.11). Catalysed by fructose 1,6-bisphosphate aldolase/phosphatase: TO73_0862; fructose-1,6-bisphosphatase II: TO73_1524.
7) D-Fructose 6-phosphate + D-Glyceraldehyde 3-phosphate <=> D-Erythrose 4-phosphate + D-Xylulose 5-phosphate. Reaction R01067 (TO73_1893), as in step 1 of module M00007.
8) D-Erythrose 4-phosphate + Glycerone phosphate => Sedoheptulose 1,7-bisphosphate. Sedoheptulose 1,7-bisphosphate <=> Glycerone phosphate + D-Erythrose 4-phosphate (R01829, EC 4.1.2.13). Catalysed by fructose-bisphosphate aldolase, class II: TO73_0224.
9) From the product of step 7: D-Erythrose 4-phosphate + D-Fructose 6-phosphate <=> Sedoheptulose 7-phosphate + D-Glyceraldehyde 3-phosphate. Reaction R08575 (TO73_1653), as in step 2 of module M00007.
10) From the product of step 8: Sedoheptulose 1,7-bisphosphate => Sedoheptulose 7-phosphate. Reaction R01845. No gene is listed for this step.
11) Sedoheptulose 7-phosphate + D-Glyceraldehyde 3-phosphate <=> D-Ribose 5-phosphate + D-Xylulose 5-phosphate. Reaction R01641 (TO73_1893), as in step 3 of module M00007.
12) D-Ribose 5-phosphate <=> D-Ribulose 5-phosphate. Reaction R01056 (TO73_1732), as in step 5 of module M00007.
13) From the product of step 11: D-Xylulose 5-phosphate <=> D-Ribulose 5-phosphate. Reaction R01529 (TO73_1891), as in step 4 of module M00007.
14) D-Ribulose 5-phosphate => D-Ribulose 1,5-bisphosphate. Reaction R01523. No gene is listed for this step.

## Reductive citrate cycle (Arnon-Buchanan cycle) (module M00173, partly present)
1) Acetyl-CoA <=> Pyruvate. 2 Reduced ferredoxin + Acetyl-CoA + CO2 + 2 H+ <=> 2 Oxidized ferredoxin + Pyruvate + CoA (R01196, EC 1.2.7.11). Catalysed by 2-oxoglutarate/2-oxoacid ferredoxin oxidoreductase subunit alpha: TO73_2162; 2-oxoglutarate/2-oxoacid ferredoxin oxidoreductase subunit beta: TO73_2163.
2) Pyruvate => Phosphoenolpyruvate. ATP + Pyruvate + Orthophosphate <=> AMP + Phosphoenolpyruvate + Diphosphate (R00206, EC 2.7.9.1). Catalysed by pyruvate, orthophosphate dikinase: TO73_2403.
3) Phosphoenolpyruvate => Oxaloacetate. Orthophosphate + Oxaloacetate <=> H2O + Phosphoenolpyruvate + CO2 (R00345, EC 4.1.1.31). Catalysed by phosphoenolpyruvate carboxylase: TO73_1126.
4) Oxaloacetate <=> (S)-Malate. Reaction R00342 (TO73_1768), as in step 10 of module M00009.
5) (S)-Malate <=> Fumarate. Reaction R01082 (TO73_1346), as in step 9 of module M00009.
6) Fumarate <=> Succinate. Reaction R02164 (TO73_1536, TO73_1535, TO73_1538, TO73_1537), as in step 8 of module M00009.
7) Succinate <=> Succinyl-CoA. Reaction R00405 (TO73_1368, TO73_1367), as in step 7 of module M00009.
8) Succinyl-CoA <=> 2-Oxoglutarate. Reaction R01197 (TO73_2162, TO73_2163), as in the alternative to steps 4-5 of module M00009.
9) 2-Oxoglutarate <=> Isocitrate. Reaction R00267 (TO73_1505), as in step 3 of module M00009.
10) Isocitrate => cis-Aconitate. Reaction R01900 (TO73_1591), as in step 2 of module M00009.
11) cis-Aconitate => Citrate. Reaction R01325 (TO73_1591), as in step 2 of module M00009.
12) Citrate => (3S)-Citryl-CoA. Reaction R01322. No gene is listed for this step.
13) (3S)-Citryl-CoA => Oxaloacetate + Acetyl-CoA. Reaction R00354. No gene is listed for this step.

## Formaldehyde assimilation, serine pathway (module M00346, partly present)
1) Glycine => L-Serine. 5,10-Methylenetetrahydrofolate + Glycine + H2O <=> Tetrahydrofolate + L-Serine (R00945, EC 2.1.2.1). Catalysed by glycine hydroxymethyltransferase: TO73_0437.
2) L-Serine => Hydroxypyruvate. L-Serine + Glyoxylate <=> Hydroxypyruvate + Glycine (R00588, EC 2.6.1.45). Catalysed by alanine-glyoxylate transaminase / serine-glyoxylate transaminase / serine-pyruvate transaminase: TO73_0239.
3) Hydroxypyruvate => D-Glycerate. Reaction R01388. No gene is listed for this step.
4) D-Glycerate => 2-Phospho-D-glycerate. D-Glycerate + ATP <=> 2-Phospho-D-glycerate + ADP (R08572, EC 2.7.1.165). Catalysed by glycerate 2-kinase: TO73_1834.
5) 2-Phospho-D-glycerate <=> Phosphoenolpyruvate. Reaction R00658 (TO73_0003), as in step 9 of module M00001.
6) Phosphoenolpyruvate => Oxaloacetate. Reaction R00345 (TO73_1126), as in step 3 of module M00173.
7) Oxaloacetate <=> (S)-Malate. Reaction R00342 (TO73_1768), as in step 10 of module M00009.
8) (S)-Malate => L-Malyl-CoA. Reaction R01256. No gene is listed for this step.
9) L-Malyl-CoA <=> Glyoxylate. Reaction R00473. No gene is listed for this step.
10) Glyoxylate => Glycine. Reaction R00588 (TO73_0239), as in step 2 of module M00346.

## Serine biosynthesis, glycerate-3P => serine (module M00020, partly present)
1) 3-Phospho-D-glycerate => 3-Phosphonooxypyruvate. 3-Phospho-D-glycerate + NAD+ <=> 3-Phosphonooxypyruvate + NADH + H+ (R01513, EC 1.1.1.95). Catalysed by D-3-phosphoglycerate dehydrogenase / 2-oxoglutarate reductase: TO73_0953.
2) 3-Phosphonooxypyruvate => O-Phospho-L-serine. Reaction R04173. No gene is listed for this step.
3) O-Phospho-L-serine => L-Serine. O-Phospho-L-serine + H2O <=> L-Serine + Orthophosphate (R00582, EC 3.1.3.3). Catalysed by phosphoserine phosphatase: TO73_2279.

## Propanoyl-CoA metabolism, propanoyl-CoA => succinyl-CoA (module M00741, partly present)
1) Propanoyl-CoA => (S)-Methylmalonyl-CoA. Reaction R01859. No gene is listed for this step.
2) (S)-Methylmalonyl-CoA => (R)-Methylmalonyl-CoA. (R)-Methylmalonyl-CoA <=> (S)-Methylmalonyl-CoA (R02765, EC 5.1.99.1). Catalysed by methylmalonyl-CoA/ethylmalonyl-CoA epimerase: TO73_2050.
3) (R)-Methylmalonyl-CoA <=> Succinyl-CoA (R00833, EC 5.4.99.2). Catalysed by methylmalonyl-CoA mutase, N-terminal domain: TO73_0700, TO73_1444; methylmalonyl-CoA mutase, C-terminal domain: TO73_0699.

## Further reactions
* Acetyl-CoA => Malonyl-CoA. ATP + Acetyl-CoA + HCO3- <=> ADP + Orthophosphate + Malonyl-CoA (R00742, EC 6.4.1.2). Catalysed by acetyl-CoA carboxylase, biotin carboxylase subunit: TO73_0750; acetyl-CoA carboxylase carboxyl transferase subunit alpha: TO73_0230; acetyl-CoA carboxylase carboxyl transferase subunit beta: TO73_0229; acetyl-CoA carboxylase biotin carboxyl carrier protein: TO73_0749.
* Crotonoyl-CoA <=> (S)-3-Hydroxybutanoyl-CoA. (S)-3-Hydroxybutanoyl-CoA <=> Crotonoyl-CoA + H2O (R03026, EC 4.2.1.150). Catalysed by short-chain-enoyl-CoA hydratase: TO73_0635.
* (S)-3-Hydroxybutanoyl-CoA <=> Acetoacetyl-CoA. (S)-3-Hydroxybutanoyl-CoA + NAD+ <=> Acetoacetyl-CoA + NADH + H+ (R01975, EC 1.1.1.35). Catalysed by 3-hydroxyacyl-CoA dehydrogenase: TO73_1062.
* Acetoacetyl-CoA <=> Acetyl-CoA. 2 Acetyl-CoA <=> CoA + Acetoacetyl-CoA (R00238, EC 2.3.1.9). Catalysed by acetyl-CoA C-acetyltransferase: TO73_1410.
* (R)-3-Hydroxybutanoyl-CoA <=> Crotonoyl-CoA. (R)-3-Hydroxybutanoyl-CoA <=> Crotonoyl-CoA + H2O (R03027, EC 4.2.1.55). Catalysed by 3-hydroxybutyryl-CoA dehydratase: TO73_0932.
* (2S)-Ethylmalonyl-CoA <=> (2R)-Ethylmalonyl-CoA (R09979, EC 5.1.99.1). Catalysed by methylmalonyl-CoA/ethylmalonyl-CoA epimerase: TO73_2050.
* Glyoxylate + L-Glutamate => 2-Oxoglutarate + Glycine. Glycine + 2-Oxoglutarate <=> Glyoxylate + L-Glutamate (R00372, EC 2.6.1.44). Catalysed by alanine-glyoxylate transaminase / serine-glyoxylate transaminase / serine-pyruvate transaminase: TO73_0239.
* Glyoxylate => Glycine. L-Alanine + Glyoxylate <=> Pyruvate + Glycine (R00369, EC 2.6.1.44). Catalysed by alanine-glyoxylate transaminase / serine-glyoxylate transaminase / serine-pyruvate transaminase: TO73_0239.
* (S)-Malate <=> Pyruvate. (S)-Malate + NAD+ <=> Pyruvate + CO2 + NADH + H+ (R00214, EC 1.1.1.38). Catalysed by malate dehydrogenase (oxaloacetate-decarboxylating): TO73_1782.
* Acetate => Acetyl-CoA. ATP + Acetate + CoA <=> AMP + Diphosphate + Acetyl-CoA (R00235, EC 6.2.1.1). Catalysed by acetyl-CoA synthetase: TO73_1613.
* Formate + Tetrahydrofolate => 10-Formyltetrahydrofolate. Tetrahydrofolate + Formate + ATP <=> ADP + Orthophosphate + 10-Formyltetrahydrofolate (R00943, EC 6.3.4.3). Catalysed by formate--tetrahydrofolate ligase: TO73_0165.
* 10-Formyltetrahydrofolate => 5,10-Methenyltetrahydrofolate. 5,10-Methenyltetrahydrofolate + H2O <=> 10-Formyltetrahydrofolate + H+ (R01655, EC 3.5.4.9). Catalysed by methylenetetrahydrofolate dehydrogenase (NADP+) / methenyltetrahydrofolate cyclohydrolase: TO73_0753.
* 5,10-Methenyltetrahydrofolate => 5,10-Methylenetetrahydrofolate. 5,10-Methylenetetrahydrofolate + NADP+ <=> 5,10-Methenyltetrahydrofolate + NADPH (R01220, EC 1.5.1.5). Catalysed by methylenetetrahydrofolate dehydrogenase (NADP+) / methenyltetrahydrofolate cyclohydrolase: TO73_0753.
* 5,10-Methylenetetrahydrofolate => 5-Methyltetrahydrofolate. 5-Methyltetrahydrofolate + NAD+ <=> 5,10-Methylenetetrahydrofolate + NADH + H+ (R07168, EC 1.5.1.54). Catalysed by methylenetetrahydrofolate reductase (NADH): TO73_0070.
* Oxaloacetate => Phosphoenolpyruvate. ATP + Oxaloacetate <=> ADP + Phosphoenolpyruvate + CO2 (R00341, EC 4.1.1.49). Catalysed by phosphoenolpyruvate carboxykinase (ATP): TO73_2239.
* O-Acetyl-L-serine + Hydrogen sulfide => L-Cysteine. O-Acetyl-L-serine + Hydrogen sulfide <=> L-Cysteine + Acetate (R00897, EC 2.5.1.47). Catalysed by cysteine synthase: TO73_0013.
* D-Ribose 5-phosphate <=> 5-Phospho-alpha-D-ribose 1-diphosphate. ATP + D-Ribose 5-phosphate <=> AMP + 5-Phospho-alpha-D-ribose 1-diphosphate (R01049, EC 2.7.6.1). Catalysed by ribose-phosphate pyrophosphokinase: TO73_1804, TO73_2092.
* 2-Oxoglutarate <=> L-Glutamate. L-Glutamate + NADP+ + H2O <=> 2-Oxoglutarate + Ammonia + NADPH + H+ (R00248, EC 1.4.1.3). Catalysed by glutamate dehydrogenase (NAD(P)+): TO73_0415, TO73_0416.
* (Z)-But-2-ene-1,2,3-tricarboxylate <=> (2S,3R)-3-Hydroxybutane-1,2,3-tricarboxylate. (2S,3R)-3-Hydroxybutane-1,2,3-tricarboxylate <=> (Z)-But-2-ene-1,2,3-tricarboxylate + H2O (R04425, EC 4.2.1.99). Catalysed by aconitate hydratase A / 2-methylisocitrate dehydratase: TO73_1591.
* D-Glyceraldehyde => D-Glycerate. D-Glyceraldehyde + H2O + Oxidized ferredoxin <=> D-Glycerate + H+ + Reduced ferredoxin (R08571, EC 1.2.7.5). Catalysed by aldehyde:ferredoxin oxidoreductase: TO73_1027, TO73_1527, TO73_2132.
* Pyruvate => Acetyl-CoA. Pyruvate + CoA + NAD+ <=> Acetyl-CoA + CO2 + NADH + H+ (R00209, EC 1.2.1.104). Catalysed by pyruvate dehydrogenase E1 component subunit alpha: TO73_1096; pyruvate dehydrogenase E1 component subunit beta: TO73_1095; pyruvate dehydrogenase E1 component: TO73_2201; dihydrolipoyl dehydrogenase: TO73_0136, TO73_0156; pyruvate dehydrogenase E2 component (dihydrolipoyllysine-residue acetyltransferase): TO73_2200.
* 4-Hydroxybutanoic acid <=> 4-Hydroxybutyryl-CoA. 4-Hydroxybutanoic acid + Acetyl-CoA <=> 4-Hydroxybutyryl-CoA + Acetate (R05336, EC 2.8.3.-). Catalysed by 4-hydroxybutyrate CoA-transferase: TO73_2061.
* (S)-3-Hydroxybutanoyl-CoA <=> Acetoacetyl-CoA. (S)-3-Hydroxybutanoyl-CoA + NADP+ <=> Acetoacetyl-CoA + NADPH + H+ (R01976, EC 1.1.1.157). Catalysed by 3-hydroxybutyryl-CoA dehydrogenase: TO73_1370.
* 2-Oxoglutarate => Succinyl-CoA. 2-Oxoglutarate + CoA + NAD+ <=> Succinyl-CoA + CO2 + NADH + H+ (R08549, EC 1.2.1.105). Catalysed by 2-oxoglutarate dehydrogenase E1 component: TO73_0154; dihydrolipoyl dehydrogenase: TO73_0136, TO73_0156; 2-oxoglutarate dehydrogenase E2 component (dihydrolipoamide succinyltransferase): TO73_0155.
* alpha-D-Glucose 6-phosphate <=> beta-D-Fructose 6-phosphate (R02740, EC 5.3.1.9). Catalysed by glucose-6-phosphate isomerase: TO73_2240.
* L-Serine => Ammonia + Pyruvate. L-Serine <=> Pyruvate + Ammonia (R00220, EC 4.3.1.17). Catalysed by L-serine dehydratase: TO73_0682, TO73_1114.

## Modules complete in this genome
* Citrate cycle, first carbon oxidation, oxaloacetate => 2-oxoglutarate (M00010)
* Citrate cycle, second carbon oxidation, 2-oxoglutarate => oxaloacetate (M00011)
* Glyoxylate cycle (M00012)
* Glycolysis, core module involving three-carbon compounds (M00002)
* PRPP biosynthesis, ribose-5P => PRPP (M00005)
* Glycolysis (Embden-Meyerhof pathway), glucose => pyruvate (M00001)
* Pentose phosphate pathway, non-oxidative phase, fructose-6P => ribose-5P (M00007)
* Citrate cycle (TCA cycle, Krebs cycle) (M00009)
* Glycine cleavage system (M00621)
* CAM (Crassulacean acid metabolism), dark (M00168)
* Pyruvate oxidation, pyruvate => acetyl-CoA (M00307)
